Pentose phosphate pathway - Wolbachia endosymbiont of Drosophila pseudotakahashii
KEGG pathway wev00030
Organism: Wolbachia endosymbiont of Drosophila pseudotakahashii (Prokaryotes > Bacteria > Alphaproteobacteria > Wolbachia)
Derived from the reference map by orthology, which does not show that the pathway is active here.
Class: Metabolism > Carbohydrate metabolism

The pentose phosphate pathway is a process of glucose turnover that produces NADPH as reducing equivalents and pentoses as essential parts of nucleotides. There are two different phases in the pathway. One is irreversible oxidative phase in which glucose-6P is converted to ribulose-5P by oxidative decarboxylation, and NADPH is generated. The other is reversible non-oxidative phase in which phosphorylated sugars are interconverted to generate xylulose-5P, ribulose-5P, and ribose-5P. Phosphoribosyl pyrophosphate (PRPP) formed from ribose-5P is an activated compound used in the biosynthesis of histidine and purine/pyrimidine nucleotides. This pathway map also shows the Entner-Doudoroff pathway where 6-P-gluconate is dehydrated and then cleaved into pyruvate and glyceraldehyde-3P.

## Pentose phosphate pathway, non-oxidative phase, fructose-6P => ribose-5P (module M00007, partly present)
(1) D-Fructose 6-phosphate + D-Glyceraldehyde 3-phosphate <=> D-Erythrose 4-phosphate + D-Xylulose 5-phosphate (R01067, EC 2.2.1.1). Catalysed by transketolase: tkt (ONI09_04175).
(2) D-Erythrose 4-phosphate + D-Fructose 6-phosphate <=> Sedoheptulose 7-phosphate + D-Glyceraldehyde 3-phosphate. Sedoheptulose 7-phosphate + D-Glyceraldehyde 3-phosphate <=> D-Erythrose 4-phosphate + D-Fructose 6-phosphate (R08575, EC 2.2.1.2). Catalysed by transaldolase: fsa (ONI09_05165).
(3) Sedoheptulose 7-phosphate + D-Glyceraldehyde 3-phosphate <=> D-Ribose 5-phosphate + D-Xylulose 5-phosphate (R01641, EC 2.2.1.1). Catalysed by transketolase: tkt.
(4) D-Xylulose 5-phosphate <=> D-Ribulose 5-phosphate. D-Ribulose 5-phosphate <=> D-Xylulose 5-phosphate (R01529, EC 5.1.3.1). Catalysed by ribulose-phosphate 3-epimerase: rpe (ONI09_02690).
(5) D-Ribulose 5-phosphate <=> D-Ribose 5-phosphate. Reaction R01056. No gene is listed for this step.

## Further reactions
* D-Fructose 1,6-bisphosphate <=> D-Glyceraldehyde 3-phosphate. D-Fructose 1,6-bisphosphate <=> Glycerone phosphate + D-Glyceraldehyde 3-phosphate (R01068, EC 4.1.2.13). Catalysed by fructose-bisphosphate aldolase, class I: ONI09_06375.
* D-Ribose 5-phosphate <=> 5-Phospho-alpha-D-ribose 1-diphosphate. ATP + D-Ribose 5-phosphate <=> AMP + 5-Phospho-alpha-D-ribose 1-diphosphate (R01049, EC 2.7.6.1). Catalysed by ribose-phosphate pyrophosphokinase: ONI09_00155.
* D-Fructose 1,6-bisphosphate => D-Fructose 6-phosphate. D-Fructose 1,6-bisphosphate + H2O <=> D-Fructose 6-phosphate + Orthophosphate (R00762, EC 3.1.3.11). Catalysed by fructose-1,6-bisphosphatase II: glpX (ONI09_02810).

## Modules complete in this genome
* PRPP biosynthesis, ribose-5P => PRPP (M00005)
